Folate biosynthesis in an organism or community that the file does not name
Subsystem of FSW8-bin-3 (celawson87/reverseEcology), a genome-scale metabolic model of an organism or community that the file does not name. It holds 9 reactions and 6 genes.
The model file names no subsystems; reactions are grouped by the subsystem or pathway that their identifiers have in BiGG, VMH, KEGG or MetaCyc, so a group may be only a fragment of its pathway.

1. 2 amino 4 hydroxy 6 hydroxymethyl 7 8 dihydropteridine diphosphate 4 aminobenzoate 2 amino 4 hydroxydihydropteridine 6 methenyltransferase (rxn02201_c), EC 2.5.1.15
   ABEE + 2-Amino-4-hydroxy-6-hydroxymethyl-7-8-dihydropteridinediphosphate → PPi + H+ + Dihydropteroate  (cytosol)
   Genes: FSW8-bin-3_CDS_1904

2. 2 amino 4 hydroxy 6 hydroxymethyl 7 8 dihydropteridine 4 aminobenzoate 2 amino 4 hydroxydihydropteridine 6 methenyltransferase (rxn02200_c), EC 2.5.1.15
   ABEE + 6-hydroxymethyl dihydropterin ⇌ H2O + Dihydropteroate  (cytosol)
   Genes: FSW8-bin-3_CDS_1904

3. 7,8-dihydropteroate:L-glutamate ligase (ADP-forming) (rxn01603_c), EC 6.3.2.12, 6.3.2.17
   ATP + L-Glutamate + Dihydropteroate → ADP + Phosphate + H+ + Dihydrofolate  (cytosol)
   Genes: (FSW8-bin-3_CDS_2449 or FSW8-bin-3_CDS_2681) and (FSW8-bin-3_CDS_2449 or FSW8-bin-3_CDS_2681)

4. chorismate:L-glutamine aminotransferase (rxn01257_c), EC 2.6.1.85
   L-Glutamine + Chorismate ⇌ L-Glutamate + ADC  (cytosol)
   Genes: FSW8-bin-3_CDS_2269 or FSW8-bin-3_CDS_2269 or FSW8-bin-3_CDS_2825

5. Tetrahydrofolate:L-glutamate gamma-ligase (ADP-forming) (rxn00689_c), EC 6.3.2.17
   ATP + L-Glutamate + Tetrahydrofolate → ADP + Phosphate + H+ + THF-L-glutamate  (cytosol)
   Genes: (FSW8-bin-3_CDS_2449 or FSW8-bin-3_CDS_2681) and (FSW8-bin-3_CDS_2449 or FSW8-bin-3_CDS_2681)

6. GTP 8 9 hydrolase (rxn00302_c), EC 3.5.4.16
   H2O + GTP → Formamidopyrimidine nucleoside triphosphate  (cytosol)
   Genes: FSW8-bin-3_CDS_1903

7. formamidopyrimidine nucleoside triphosphate amidohydrolase (rxn03419_c), EC 3.5.4.16
   H2O + Formamidopyrimidine nucleoside triphosphate ⇌ Formate + H+ + 2,5-Diaminopyrimidine nucleoside triphosphate  (cytosol)
   Genes: FSW8-bin-3_CDS_1903

8. 2 5 Diaminopyrimidine nucleoside triphosphate mutase (rxn03421_c), EC 3.5.4.16
   2,5-Diaminopyrimidine nucleoside triphosphate ⇌ 2,5-Diamino-6-(5'-triphosphoryl-3',4'-trihydroxy-2'-oxopentyl)- amino-4-oxopyrimidine  (cytosol)
   Genes: FSW8-bin-3_CDS_1903

9. 2 Amino 4 hydroxy 6 erythro 1 2 3 trihydroxypropyl dihydropteridine triphosphate hydrolase (rxn03174_c), EC 3.5.4.16
   2,5-Diamino-6-(5'-triphosphoryl-3',4'-trihydroxy-2'-oxopentyl)- amino-4-oxopyrimidine → H2O + 7,8-Dihydroneopterin 3'-triphosphate  (cytosol)
   Genes: FSW8-bin-3_CDS_1903

Genes: FSW8-bin-3_CDS_1904, FSW8-bin-3_CDS_1903, FSW8-bin-3_CDS_2269, FSW8-bin-3_CDS_2825, FSW8-bin-3_CDS_2449, FSW8-bin-3_CDS_2681